Inorganic Ion Transport and Metabolism in Fusobacterium ulcerans ATCC 49185
Subsystem of EMBL GEMs Fusobacterium ulcerans ATCC 49185, a genome-scale metabolic model of Fusobacterium ulcerans ATCC 49185. It holds 24 reactions and 13 genes.
The model file names no subsystems; reactions are grouped by the subsystem or pathway that their identifiers have in BiGG, VMH, KEGG or MetaCyc, so a group may be only a fragment of its pathway.

- Cadmium [periplasm] -> Cadmium [cytosol]. Cadmium (+2) transport in via permease (no H+), encoded by zupT.
- H+ [cytosol] + 2 Chloride [periplasm] -> 2 Chloride [cytosol] + H+ [periplasm]. Chloride transport out via proton antiport (2:1) (periplasm), encoded by C4N20_RS00415.
- Co2+ [periplasm] -> Co2+ [cytosol]. Cobalt transport in via permease (no H+), encoded by zupT.
- Cu2+ [periplasm] -> Cu2+ [cytosol]. Copper transport in via permease (no H+), encoded by zupT.
- Reduced FMN + Methanesulfonate + O2 -> Formaldehyde + FMN + H+ + H2O + Sulfite in the cytosol. FMNH2-dependent monooxygenase (methanesulfonate) (EC 1.14.14.5), no gene assigned.
- Fe2+ [periplasm] -> Fe2+ [cytosol]. Iron (+2) transport in via permease (no H+), encoded by zupT.
- ATP [cytosol] + H2O [cytosol] + Fe-enterobactin [periplasm] -> ADP [cytosol] + Fe-enterobactin [cytosol] + H+ [cytosol] + Phosphate [cytosol]. Fe-enterobactin transport via ABC system (periplasm) (EC 3.6.3.34), no gene assigned.
- 2 Fe-enterobactin + Reduced FMN -> 2 Enterochelin + 2 Fe2+ + FMN + 2 H+ in the cytosol. Fe-enterobactin reduction (Fe(III)-unloading), no gene assigned.
- Enterochelin [periplasm] + H+ [periplasm] -> H+ [cytosol] + Enterochelin [extracellular space]. Enterochelin transport (secretion periplasm), no gene assigned.
- Hydrogen sulfide + 2 O2 -> 2 H+ + Sulfate in the cytosol. Hydrogen sulfide oxidation, no gene assigned.
- H+ [periplasm] + Potassium [periplasm] -> H+ [cytosol] + Potassium [cytosol]. Potassium transport in via proton symport (periplasm), encoded by trkA or (C4N20_RS03235 and trkA).
- ATP [cytosol] + H2O [cytosol] + Magnesium [periplasm] -> ADP [cytosol] + H+ [cytosol] + Magnesium [cytosol] + Phosphate [cytosol]. Magnesium (Mg+2) ABC transporter (ubtake, periplasm) (EC 3.6.3.2), encoded by C4N20_RS11645 or C4N20_RS09325 or mgtE or WP_040490915.1.
- Mn2+ [periplasm] -> Mn2+ [cytosol]. Manganese transport in via permease (no H+), encoded by zupT.
- Nitrous oxide [periplasm] <-> Nitrous oxide [cytosol]. Nitrious oxide transport (diffusion), spontaneous (no gene).
- Sodium [cytosol] + H+ [periplasm] -> H+ [cytosol] + Sodium [periplasm]. Sodium transport out via proton antiport (cytoplasm to periplasm), encoded by C4N20_RS04045.
- Ammonium [periplasm] <-> Ammonium [cytosol]. Ammonia reversible transport (periplasm), spontaneous (no gene).
- ATP [cytosol] + H2O [cytosol] + Salmochelin-S4-Fe-III [periplasm] -> ADP [cytosol] + H+ [cytosol] + Phosphate [cytosol] + Salmochelin-S4-Fe-III [cytosol]. Salmochelin S4 Fe III transport via ABC system periplasm, no gene assigned.
- Reduced FMN + 2 Salmochelin-S4-Fe-III -> 2 Fe2+ + FMN + 2 H+ + 2 Salmochelin-S4 in the cytosol. Salmochelin S4 Fe III reduction Fe III unloading, no gene assigned.
- H+ [periplasm] + Salmochelin-S4 [periplasm] -> H+ [cytosol] + Salmochelin-S4 [extracellular space]. Salmochelin S4 transport secretion periplasm, no gene assigned.
- H+ [periplasm] + Sulfate [periplasm] -> H+ [cytosol] + Sulfate [cytosol]. Sulfate transport in via proton symport (periplasm to cytoplasm), no gene assigned.
- ATP [cytosol] + H2O [cytosol] + Nickel [cytosol] -> ADP [cytosol] + H+ [cytosol] + Phosphate [cytosol] + Nickel [periplasm]. Nickle (Ni+2) ABC transporter (periplasm) (EC 3.6.3.24), no gene assigned.
- ATP [cytosol] + H2O [cytosol] + Nickel [periplasm] -> ADP [cytosol] + H+ [cytosol] + Nickel [cytosol] + Phosphate [cytosol]. Nickel transport via ABC system (uptake, periplasm) (EC 3.6.3.24), encoded by WP_040490915.1 or (C4N20_RS13085 and cbiQ and C4N20_RS13075).
- ATP [cytosol] + H2O [cytosol] + Zinc [cytosol] -> ADP [cytosol] + H+ [cytosol] + Phosphate [cytosol] + Zinc [periplasm]. Zinc (Zn+2) ABC transporter, efflux (periplasm) (EC 3.6.3.5), encoded by C4N20_RS16125.
- Zinc [periplasm] -> Zinc [cytosol]. Zinc transport in via permease (no H+), encoded by zupT.

Genes: zupT, C4N20_RS00415, trkA, C4N20_RS03235, C4N20_RS11645, C4N20_RS09325, mgtE, WP_040490915.1, C4N20_RS04045, C4N20_RS13085, cbiQ, C4N20_RS13075, C4N20_RS16125